One subsystem of AGORA2 Campylobacter coli 1948, a genome-scale metabolic model of Campylobacter coli 1948, version 2.01: 4 reactions and 5 genes.

- NAD+ + All-trans-Retinol <-> H+ + NADH + All-trans-Retinal in the cytosol. Retinol Dehydrogenase (All-Trans) (EC 1.1.1.1, 1.1.1.105), encoded by CCO61_RS04410 or WP_002788731.1.
- All-trans-Retinol <-> 11-cis-retinol in the cytosol. Retinol Isomerase (11-Cis) (EC 5.2.1.7), encoded by WP_002779151.1.
- Palmitoyl-CoA (n-C16:0CoA) + 11-cis-retinol <-> 11-Cis-Retinyl-Palmitate + CoA in the cytosol. Long-Chain-Alcohol O-Fatty-Acyltransferase (EC 2.3.1.75, 2.3.1.76, 2.3.1.135), encoded by WP_002820108.1 or CCO61_RS04675.
- Acyl coenzyme A + All-trans-Retinol <-> Retinyl Ester + CoA + H+ in the cytosol. Acyl-CoA:retinol O-acyltransferase, encoded by CCO61_RS04675 or WP_002820108.1.

Genes: WP_002820108.1, CCO61_RS04675, CCO61_RS04410, WP_002788731.1, WP_002779151.1

Subsystem: Vitamin A metabolism